A KEGG organism pathway
Organism: Novosphingobium sp. P6W (Prokaryotes > Bacteria > Alphaproteobacteria > Novosphingobium)
Projected from a reference pathway through KEGG orthologs, so not all of it need apply to this organism.
Only part of this genome's gene assignments is listed here. (part 3 of 3)

## Further reactions
- 3,4-Dihydroxy-9,10-secoandrosta-1,3,5(10)-triene-9,17-dione <=> 3-Hydroxy-5,9,17-trioxo-4,5:9,10-disecoandrosta-1(10),2-dien-4-oate. 3,4-Dihydroxy-9,10-secoandrosta-1,3,5(10)-triene-9,17-dione + Oxygen <=> 3-Hydroxy-5,9,17-trioxo-4,5:9,10-disecoandrosta-1(10),2-dien-4-oate (R04597, EC 1.13.11.25). Catalysed by 3,4-dihydroxy-9,10-secoandrosta-1,3,5(10)-triene-9,17-dione 4,5-dioxygenase: TQ38_027275.
- Links 3-Hydroxy-5,9,17-trioxo-4,5:9,10-disecoandrosta-1(10),2-dien-4-oate and 3-[(3aS,4S,7aS)-7a-Methyl-1,5-dioxo-octahydro-1H-inden-4-yl]propanoate. 3-Hydroxy-5,9,17-trioxo-4,5:9,10-disecoandrosta-1(10),2-dien-4-oate + H2O <=> 3-[(3aS,4S,7aS)-7a-Methyl-1,5-dioxo-octahydro-1H-inden-4-yl]propanoate + (2Z,4Z)-2-Hydroxyhexa-2,4-dienoate (R09883, EC 3.7.1.17). Catalysed by 4,5:9,10-diseco-3-hydroxy-5,9,17-trioxoandrosta-1(10),2-diene-4-oate hydrolase: TQ38_027285.
- 3-[(3aS,4S,7aS)-7a-Methyl-1,5-dioxo-octahydro-1H-inden-4-yl]propanoyl-CoA <=> 3-[(3aS,4S,5R,7aS)-5-Hydroxy-7a-methyl-1-oxooctahydro-1H-inden-4-yl]propanoyl-CoA (R13475, EC 1.1.-.-). Catalysed by hydroxylacyl dehydrogenase: TQ38_027210.
- Testosterone <=> Androstenedione. Testosterone + NADP+ <=> Androstenedione + NADPH + H+ (R01838, EC 1.1.1.51). Catalysed by 3(or 17)beta-hydroxysteroid dehydrogenase: TQ38_005795, TQ38_017245, TQ38_022035.
- Pectin <=> Pectate. Pectin + n H2O <=> n Methanol + Pectate (R02362, EC 3.1.1.11). Catalysed by pectinesterase: TQ38_021290.
- L-Rhamnose <=> L-Rhamnulose (R02437, EC 5.3.1.14). Catalysed by L-rhamnose isomerase / sugar isomerase: TQ38_019065, TQ38_027605.
- 2,4-Diketo-3-deoxy-L-fuconate <=> (S)-Lactate. 2,4-Diketo-3-deoxy-L-fuconate + H2O <=> (S)-Lactate + Pyruvate (R10691, EC 3.7.1.26). Catalysed by 2,4-didehydro-3-deoxy-L-rhamnonate hydrolase: TQ38_019190.
- D-Mannonate <=> D-Fructuronate. D-Mannonate + NAD+ <=> D-Fructuronate + NADH + H+ (R02454, EC 1.1.1.57). Catalysed by fructuronate reductase: TQ38_020725, TQ38_024100.
- Cyclohexanone <=> epsilon-Caprolactone. Cyclohexanone + Oxygen + NADPH + H+ <=> epsilon-Caprolactone + NADP+ + H2O (R02231, EC 1.14.13.22). Catalysed by cyclohexanone monooxygenase: TQ38_015225.
- N-Succinyl-LL-2,6-diaminoheptanedioate <=> LL-2,6-Diaminoheptanedioate. N-Succinyl-LL-2,6-diaminoheptanedioate + H2O <=> Succinate + LL-2,6-Diaminoheptanedioate (R02734, EC 3.5.1.18). Catalysed by succinyl-diaminopimelate desuccinylase: TQ38_003490.
- LL-2,6-Diaminoheptanedioate <=> meso-2,6-Diaminoheptanedioate (R02735, EC 5.1.1.7). Catalysed by diaminopimelate epimerase: TQ38_006625.
- meso-2,6-Diaminoheptanedioate <=> L-Lysine. meso-2,6-Diaminoheptanedioate <=> L-Lysine + CO2 (R00451, EC 4.1.1.20). Catalysed by diaminopimelate decarboxylase: TQ38_010960, lysA (TQ38_015170).
- D-Fructose <=> D-Fructose 1-phosphate. Protein N(pi)-phospho-L-histidine + D-Fructose <=> Protein histidine + D-Fructose 1-phosphate (R03232, EC 2.7.1.202). Catalysed by fructose PTS system EIIBC or EIIC component: TQ38_024080.
- 2-Hydroxycyclohexan-1-one <=> 1-Oxa-2-oxo-3-hydroxycycloheptane. NADPH + 2-Hydroxycyclohexan-1-one + H+ + Oxygen <=> NADP+ + 1-Oxa-2-oxo-3-hydroxycycloheptane + H2O (R06622, EC 1.14.13.22). Catalysed by cyclohexanone monooxygenase: TQ38_015225.
- 2-Carboxy-2,5-dihydro-5-oxofuran-2-acetate <=> 2-Oxo-2,3-dihydrofuran-5-acetate. 2-Carboxy-2,5-dihydro-5-oxofuran-2-acetate <=> 2-Oxo-2,3-dihydrofuran-5-acetate + CO2 (R03470, EC 4.1.1.44). Catalysed by 4-carboxymuconolactone decarboxylase: TQ38_004920, TQ38_005255, TQ38_015595, TQ38_023675.
- D-Allose 6-phosphate <=> D-Allulose 6-phosphate (R09030, EC 5.3.1.6). Catalysed by ribose 5-phosphate isomerase B: rpiB.
- 3-Hydroxy-3-(4-methylpent-3-en-1-yl)glutaryl-CoA <=> 7-Methyl-3-oxo-6-octenoyl-CoA. 3-Hydroxy-3-(4-methylpent-3-en-1-yl)glutaryl-CoA <=> 7-Methyl-3-oxo-6-octenoyl-CoA + Acetate (R08090, EC 4.1.3.4). Catalysed by hydroxymethylglutaryl-CoA lyase: TQ38_023505, TQ38_025720.
- 7-Methyl-3-oxo-6-octenoyl-CoA <=> 5-Methylhex-4-enoyl-CoA + Acetyl-CoA. 7-Methyl-3-oxo-6-octenoyl-CoA + CoA <=> 5-Methylhex-4-enoyl-CoA + Acetyl-CoA (R08091, EC 2.3.1.16). Catalysed by acetyl-CoA acyltransferase: TQ38_027195, TQ38_012865, TQ38_024515, TQ38_027235.
- (2E)-5-Methylhexa-2,4-dienoyl-CoA <=> 3-Hydroxy-5-methylhex-4-enoyl-CoA. (2E)-5-Methylhexa-2,4-dienoyl-CoA + H2O <=> 3-Hydroxy-5-methylhex-4-enoyl-CoA (R08093, EC 4.2.1.17). Catalysed by enoyl-CoA hydratase: TQ38_006900.
- 5-Methyl-3-oxo-4-hexenoyl-CoA <=> 3-Methylcrotonyl-CoA. 5-Methyl-3-oxo-4-hexenoyl-CoA + CoA <=> 3-Methylcrotonyl-CoA + Acetyl-CoA (R08095, EC 2.3.1.16). Catalysed by acetyl-CoA acyltransferase: TQ38_027195, TQ38_012865, TQ38_024515, TQ38_027235.
- O-Phospho-L-serine <=> 3-Phosphonooxypyruvate. O-Phospho-L-serine + 2-Oxoglutarate <=> 3-Phosphonooxypyruvate + L-Glutamate (R04173, EC 2.6.1.52). Catalysed by phosphoserine aminotransferase: TQ38_005995.
- 2,3,4,5-Tetrahydrodipicolinate <=> (2S,4S)-4-Hydroxy-2,3,4,5-tetrahydrodipicolinate. 2,3,4,5-Tetrahydrodipicolinate + NAD+ + H2O <=> (2S,4S)-4-Hydroxy-2,3,4,5-tetrahydrodipicolinate + NADH + H+ (R04198, EC 1.17.1.8). Catalysed by 4-hydroxy-tetrahydrodipicolinate reductase: TQ38_003470.
- 2,3,4,5-Tetrahydrodipicolinate <=> (2S,4S)-4-Hydroxy-2,3,4,5-tetrahydrodipicolinate. 2,3,4,5-Tetrahydrodipicolinate + NADP+ + H2O <=> (2S,4S)-4-Hydroxy-2,3,4,5-tetrahydrodipicolinate + NADPH + H+ (R04199, EC 1.17.1.8). Catalysed by 4-hydroxy-tetrahydrodipicolinate reductase: TQ38_003470.
- Protoanemonin <=> cis-Acetylacrylate. Protoanemonin + H2O <=> cis-Acetylacrylate (R05510, EC 3.1.1.45). Catalysed by carboxymethylenebutenolidase: TQ38_000600, TQ38_002875, TQ38_019655.
- 2-Hydroxy-2-hydropyrone-4,6-dicarboxylate <=> 2-Pyrone-4,6-dicarboxylate. 2-Hydroxy-2-hydropyrone-4,6-dicarboxylate + NAD+ <=> 2-Pyrone-4,6-dicarboxylate + NADH + H+ (R04278, EC 1.1.1.312). Catalysed by 2-hydroxy-4-carboxymuconate semialdehyde hemiacetal dehydrogenase: TQ38_025015, TQ38_028420.
- 2-Pyrone-4,6-dicarboxylate <=> (1E)-4-Oxobut-1-ene-1,2,4-tricarboxylate. 2-Pyrone-4,6-dicarboxylate + H2O <=> (1E)-4-Oxobut-1-ene-1,2,4-tricarboxylate (R04277, EC 3.1.1.57). Catalysed by 2-pyrone-4,6-dicarboxylate lactonase: TQ38_025055, TQ38_028380.
- 2-Hydroxy-2-hydropyrone-4,6-dicarboxylate <=> 2-Pyrone-4,6-dicarboxylate. 2-Hydroxy-2-hydropyrone-4,6-dicarboxylate + NADP+ <=> 2-Pyrone-4,6-dicarboxylate + NADPH + H+ (R04279, EC 1.1.1.312). Catalysed by 2-hydroxy-4-carboxymuconate semialdehyde hemiacetal dehydrogenase: TQ38_025015, TQ38_028420.
- 2,3,4,5-Tetrahydrodipicolinate <=> N-Succinyl-2-L-amino-6-oxoheptanedioate. Succinyl-CoA + 2,3,4,5-Tetrahydrodipicolinate + H2O <=> CoA + N-Succinyl-2-L-amino-6-oxoheptanedioate (R04365, EC 2.3.1.117). Catalysed by 2,3,4,5-tetrahydropyridine-2,6-dicarboxylate N-succinyltransferase: dapD (TQ38_014485).
- N-Succinyl-LL-2,6-diaminoheptanedioate <=> N-Succinyl-2-L-amino-6-oxoheptanedioate. N-Succinyl-LL-2,6-diaminoheptanedioate + 2-Oxoglutarate <=> N-Succinyl-2-L-amino-6-oxoheptanedioate + L-Glutamate (R04475, EC 2.6.1.17). Catalysed by acetylornithine/N-succinyldiaminopimelate aminotransferase: TQ38_016080; N-succinyldiaminopimelate aminotransferase: TQ38_005895.
- 4-Carboxy-4-hydroxy-2-oxoadipate <=> (1E,3E)-4-Hydroxybuta-1,3-diene-1,2,4-tricarboxylate. 4-Carboxy-4-hydroxy-2-oxoadipate <=> (1E)-4-Oxobut-1-ene-1,2,4-tricarboxylate + H2O (R04478, EC 4.2.1.83). Catalysed by 4-oxalmesaconate hydratase: TQ38_025030, TQ38_028405.
- (1E,3E)-4-Hydroxybuta-1,3-diene-1,2,4-tricarboxylate <=> (1E)-4-Oxobut-1-ene-1,2,4-tricarboxylate. (1E)-4-Oxobut-1-ene-1,2,4-tricarboxylate <=> (1E,3E)-4-Hydroxybuta-1,3-diene-1,2,4-tricarboxylate (R07839, EC 5.3.2.8). Catalysed by 4-oxalomesaconate tautomerase: TQ38_025050, TQ38_028385.
- cis-4-Carboxymethylenebut-2-en-4-olide <=> 2-Maleylacetate. cis-4-Carboxymethylenebut-2-en-4-olide + H2O <=> 2-Maleylacetate (R03893, EC 3.1.1.45). Catalysed by carboxymethylenebutenolidase: TQ38_000600, TQ38_002875, TQ38_019655.
- Chloroacetaldehyde <=> Chloroacetic acid. Chloroacetaldehyde + NAD+ + H2O <=> Chloroacetic acid + NADH + H+ (R05286, EC 1.2.1.3). Catalysed by aldehyde dehydrogenase (NAD+): TQ38_004985, TQ38_010770, TQ38_015265, TQ38_017455, TQ38_026640.
- Chloroacetic acid <=> Glycolate. Chloroacetic acid + H2O <=> Glycolate + Hydrochloric acid (R05287, EC 3.8.1.2). Catalysed by 2-haloacid dehalogenase: TQ38_005955, TQ38_017410.
- trans-3-Chloro-2-propene-1-ol <=> trans-3-Chloroallyl aldehyde. trans-3-Chloro-2-propene-1-ol + NAD+ <=> trans-3-Chloroallyl aldehyde + NADH + H+ (R05233, EC 1.1.1.1). Catalysed by S-(hydroxymethyl)glutathione dehydrogenase / alcohol dehydrogenase: TQ38_022165, TQ38_027160, TQ38_027850.
- trans-3-Chloroallyl aldehyde <=> trans-3-Chloroacrylic acid. trans-3-Chloroallyl aldehyde + H2O <=> trans-3-Chloroacrylic acid + 2 H+ (R05237, EC 1.2.1.3). Catalysed by aldehyde dehydrogenase (NAD+): TQ38_004985, TQ38_010770, TQ38_015265, TQ38_017455, TQ38_026640.
- cis-3-Chloro-2-propene-1-ol <=> cis-3-Chloroallyl aldehyde. cis-3-Chloro-2-propene-1-ol + NAD+ <=> cis-3-Chloroallyl aldehyde + NADH + H+ (R05234, EC 1.1.1.1). Catalysed by S-(hydroxymethyl)glutathione dehydrogenase / alcohol dehydrogenase: TQ38_022165, TQ38_027160, TQ38_027850.
- cis-3-Chloroallyl aldehyde <=> cis-3-Chloroacrylic acid. cis-3-Chloroallyl aldehyde + H2O <=> cis-3-Chloroacrylic acid + 2 H+ (R05238, EC 1.2.1.3). Catalysed by aldehyde dehydrogenase (NAD+): TQ38_004985, TQ38_010770, TQ38_015265, TQ38_017455, TQ38_026640.
- Fluorene <=> Fluoren-9-ol. Fluorene + Oxygen + NADH + H+ <=> Fluoren-9-ol + NAD+ + H2O (R05422, EC 1.14.12.12, 1.14.12.-). Catalysed by naphthalene 1,2-dioxygenase ferredoxin component: TQ38_019630.
- Fluorene <=> (+)-(3S,4R)-cis-3,4-Dihydroxy-3,4-dihydrofluorene. Fluorene + Oxygen + NADH + H+ <=> (+)-(3S,4R)-cis-3,4-Dihydroxy-3,4-dihydrofluorene + NAD+ (R05423, EC 1.14.12.12). Catalysed by naphthalene 1,2-dioxygenase ferredoxin component: TQ38_019630.
- Ethylbenzene <=> Styrene. Ethylbenzene <=> Styrene + 2 H+ (R05424, EC 1.14.12.12). Catalysed by naphthalene 1,2-dioxygenase ferredoxin component: TQ38_019630.
- Phenylacetaldehyde <=> Phenylacetic acid. Phenylacetaldehyde + NAD+ + H2O <=> Phenylacetic acid + NADH + H+ (R02536, EC 1.2.1.39). Catalysed by phenylacetaldehyde dehydrogenase: TQ38_020535, TQ38_023455, TQ38_023485, TQ38_024470.
- Ethylbenzene <=> (S)-1-Phenylethanol. Ethylbenzene + Oxygen + NADH + H+ <=> (S)-1-Phenylethanol + NAD+ + H2O (R05425, EC 1.14.12.12). Catalysed by naphthalene 1,2-dioxygenase ferredoxin component: TQ38_019630.
- Acetophenone <=> 2-Hydroxyacetophenone. 2 Acetophenone + Oxygen <=> 2 2-Hydroxyacetophenone (R05427, EC 1.14.12.12). Catalysed by naphthalene 1,2-dioxygenase ferredoxin component: TQ38_019630.
- Benzoylacetyl-CoA <=> Benzoyl-CoA. Benzoylacetyl-CoA + CoA <=> Benzoyl-CoA + Acetyl-CoA (R05506, EC 2.3.1.16). Catalysed by acetyl-CoA acyltransferase: TQ38_027195, TQ38_012865, TQ38_024515, TQ38_027235.
- (S)-1-Phenylethanol <=> Acetophenone. (S)-1-Phenylethanol + Oxygen + NADH + H+ <=> Acetophenone + NAD+ + 2 H2O (R05426, EC 1.14.12.12). Catalysed by naphthalene 1,2-dioxygenase ferredoxin component: TQ38_019630.
- 3-(3-Hydroxyphenyl)propanoic acid <=> 3-(2,3-Dihydroxyphenyl)propanoate. 3-(3-Hydroxyphenyl)propanoic acid + Oxygen + NADH + H+ <=> 3-(2,3-Dihydroxyphenyl)propanoate + H2O + NAD+ (R06786, EC 1.14.13.127). Catalysed by 3-(3-hydroxy-phenyl)propionate hydroxylase: TQ38_019325.
- Phenylpropanoate <=> cis-3-(Carboxy-ethyl)-3,5-cyclo-hexadiene-1,2-diol. Phenylpropanoate + Oxygen + NADH + H+ <=> cis-3-(Carboxy-ethyl)-3,5-cyclo-hexadiene-1,2-diol + NAD+ (R06782, EC 1.14.12.19). Catalysed by 3-phenylpropionate/trans-cinnamate dioxygenase ferredoxin reductase component: TQ38_016535.
- cis-2-Chloro-4-carboxymethylenebut-2-en-1,4-olide <=> 2-Chloromaleylacetate. cis-2-Chloro-4-carboxymethylenebut-2-en-1,4-olide + H2O <=> 2-Chloromaleylacetate (R05511, EC 3.1.1.45). Catalysed by carboxymethylenebutenolidase: TQ38_000600, TQ38_002875, TQ38_019655.
- trans-4-Carboxymethylenebut-2-en-4-olide <=> 2-Maleylacetate. trans-4-Carboxymethylenebut-2-en-4-olide + H2O <=> 2-Maleylacetate (R06838, EC 3.1.1.45). Catalysed by carboxymethylenebutenolidase: TQ38_000600, TQ38_002875, TQ38_019655.
- Urea-1-carboxylate <=> CO2. Urea-1-carboxylate + H2O <=> 2 CO2 + 2 Ammonia (R00005, EC 3.5.1.54). Catalysed by allophanate hydrolase: atzF (TQ38_016735).
- D-Mannonate <=> 2-Dehydro-3-deoxy-D-gluconate. D-Mannonate <=> 2-Dehydro-3-deoxy-D-gluconate + H2O (R05606, EC 4.2.1.8). Catalysed by mannonate dehydratase: TQ38_020710.
- 2,5-Dichloro-carboxymethylenebut-2-en-4-olide <=> 2,5-Dichloro-4-oxohex-2-enedioate. 2,5-Dichloro-carboxymethylenebut-2-en-4-olide + H2O <=> 2,5-Dichloro-4-oxohex-2-enedioate (R06835, EC 3.1.1.45). Catalysed by carboxymethylenebutenolidase: TQ38_000600, TQ38_002875, TQ38_019655.
- 4'-Hydroxyacetophenone <=> 4-Hydroxyphenyl acetate. 4'-Hydroxyacetophenone + NADPH + H+ + Oxygen <=> 4-Hydroxyphenyl acetate + NADP+ + H2O (R06892, EC 1.14.13.84). Catalysed by 4-hydroxyacetophenone monooxygenase: TQ38_027485, TQ38_027690.
- 1-Methylnaphthalene <=> cis-1,2-Dihydroxy-1,2-dihydro-8-methylnaphthalene. 1-Methylnaphthalene + Oxygen + NADH + H+ <=> cis-1,2-Dihydroxy-1,2-dihydro-8-methylnaphthalene + NAD+ (R06909, EC 1.14.12.12). Catalysed by naphthalene 1,2-dioxygenase ferredoxin component: TQ38_019630.
- 1-Hydroxymethylnaphthalene <=> 1-Naphthaldehyde. 1-Hydroxymethylnaphthalene + NAD+ <=> 1-Naphthaldehyde + NADH + H+ (R06917, EC 1.1.1.1). Catalysed by S-(hydroxymethyl)glutathione dehydrogenase / alcohol dehydrogenase: TQ38_022165, TQ38_027160, TQ38_027850.
- (2-Naphthyl)methanol <=> 2-Naphthaldehyde. (2-Naphthyl)methanol + NAD+ <=> 2-Naphthaldehyde + NADH + H+ (R06927, EC 1.1.1.1). Catalysed by S-(hydroxymethyl)glutathione dehydrogenase / alcohol dehydrogenase: TQ38_022165, TQ38_027160, TQ38_027850.
- (2-Naphthyl)methanol <=> cis-1,2-Dihydroxy-1,2-dihydro-7-hydroxymethylnaphthalene. (2-Naphthyl)methanol + Oxygen + NADH + H+ <=> cis-1,2-Dihydroxy-1,2-dihydro-7-hydroxymethylnaphthalene + NAD+ (R06930, EC 1.14.12.12). Catalysed by naphthalene 1,2-dioxygenase ferredoxin component: TQ38_019630.
- 2-Methylnaphthalene <=> cis-1,2-Dihydroxy-1,2-dihydro-7-methylnaphthalene. 2-Methylnaphthalene + Oxygen + NADH + H+ <=> cis-1,2-Dihydroxy-1,2-dihydro-7-methylnaphthalene + NAD+ (R06937, EC 1.14.12.12). Catalysed by naphthalene 1,2-dioxygenase ferredoxin component: TQ38_019630.
- 2-Phenylacetamide <=> Phenylacetic acid. 2-Phenylacetamide + H2O <=> Phenylacetic acid + Ammonia (R02540, EC 3.5.1.4). Catalysed by amidase: TQ38_006240, TQ38_023110.
- Phenylacetonitrile <=> Phenylacetic acid. Phenylacetonitrile + 2 H2O <=> Phenylacetic acid + Ammonia (R07855, EC 3.5.5.1). Catalysed by nitrilase: TQ38_018865.
- Anthracene <=> Anthracene-cis-1,2-dihydrodiol. Anthracene + Oxygen + NADH + H+ <=> Anthracene-cis-1,2-dihydrodiol + NAD+ (R07704, EC 1.14.12.12). Catalysed by naphthalene 1,2-dioxygenase ferredoxin component: TQ38_019630.
- Nitrobenzene <=> Catechol. Nitrobenzene + Oxygen + NADH + H+ <=> Catechol + Nitrite + NAD+ (R07706, EC 1.14.12.23). Catalysed by naphthalene 1,2-dioxygenase ferredoxin component: TQ38_019630.
- Benzonitrile <=> Benzoate. Benzonitrile + 2 H2O <=> Benzoate + Ammonia (R05591, EC 3.5.5.1). Catalysed by nitrilase: TQ38_018865.
- Benzamide <=> Benzoate. Benzamide + H2O <=> Benzoate + Ammonia (R05590, EC 3.5.1.4). Catalysed by amidase: TQ38_006240, TQ38_023110.
- 5-Fluoromuconolactone <=> 2-Maleylacetate. 5-Fluoromuconolactone + H2O <=> 2-Maleylacetate + Hydrofluoric acid (R08120, EC 3.1.1.45). Catalysed by carboxymethylenebutenolidase: TQ38_000600, TQ38_002875, TQ38_019655.
- 4-Fluoromuconolactone <=> 2-Maleylacetate. 4-Fluoromuconolactone + H2O <=> 2-Maleylacetate + Hydrofluoric acid (R08121, EC 3.1.1.45). Catalysed by carboxymethylenebutenolidase: TQ38_000600, TQ38_002875, TQ38_019655.
- L-Fucose <=> L-Fucono-1,5-lactone. L-Fucose + NAD+ <=> L-Fucono-1,5-lactone + NADH + H+ (R08926, EC 1.1.1.122). Catalysed by D-threo-aldose 1-dehydrogenase: TQ38_019205.
- L-Fucono-1,5-lactone <=> L-Fuconate. L-Fucono-1,5-lactone + H2O <=> L-Fuconate (R10689, EC 3.1.1.120). Catalysed by L-fucono-1,5-lactonase: TQ38_019200.
- 2-Dehydro-3-deoxy-L-fuconate <=> 2,4-Diketo-3-deoxy-L-fuconate. 2-Dehydro-3-deoxy-L-fuconate + NAD+ <=> 2,4-Diketo-3-deoxy-L-fuconate + NADH + H+ (R10690, EC 1.1.1.434). Catalysed by 2-dehydro-3-deoxy-L-fuconate 4-dehydrogenase: TQ38_019185.
- 2,3,5-Trichlorodienelactone <=> 2,3,5-Trichloromaleylacetate. 2,3,5-Trichlorodienelactone + H2O <=> 2,3,5-Trichloromaleylacetate (R09136, EC 3.1.1.45). Catalysed by carboxymethylenebutenolidase: TQ38_000600, TQ38_002875, TQ38_019655.
- Benzo[a]pyrene <=> Benzo[a]pyrene-cis-9,10-dihydrodiol. Benzo[a]pyrene + Oxygen + NADH + H+ <=> Benzo[a]pyrene-cis-9,10-dihydrodiol + NAD+ (R09159, EC 1.14.12.12). Catalysed by naphthalene 1,2-dioxygenase ferredoxin component: TQ38_019630.
- 3-Chloro-2-methyldienelactone <=> 3-Chloro-2-methylmaleylacetate. 3-Chloro-2-methyldienelactone + H2O <=> 3-Chloro-2-methylmaleylacetate (R09220, EC 3.1.1.45). Catalysed by carboxymethylenebutenolidase: TQ38_000600, TQ38_002875, TQ38_019655.
- 2-Chloro-5-methyl-cis-dienelactone <=> 2-Chloro-5-methylmaleylacetate. 2-Chloro-5-methyl-cis-dienelactone + H2O <=> 2-Chloro-5-methylmaleylacetate (R09222, EC 3.1.1.45). Catalysed by carboxymethylenebutenolidase: TQ38_000600, TQ38_002875, TQ38_019655.
- 2,4-Dinitrotoluene <=> 4-Methyl-5-nitrocatechol. 2,4-Dinitrotoluene + NADH + Oxygen + H+ <=> 4-Methyl-5-nitrocatechol + NAD+ + Nitrite (R09233, EC 1.14.12.24). Catalysed by naphthalene 1,2-dioxygenase ferredoxin component: TQ38_019630.
- 3-O-Methylgallate <=> 2-Pyrone-4,6-dicarboxylate. 3-O-Methylgallate + Oxygen <=> 2-Pyrone-4,6-dicarboxylate + Methanol (R04280, EC 1.13.11.8). Catalysed by protocatechuate 4,5-dioxygenase, alpha chain: ligA; protocatechuate 4,5-dioxygenase, beta chain: TQ38_025020, TQ38_028415.
- Gallate <=> (1E)-4-Oxobut-1-ene-1,2,4-tricarboxylate. Gallate + Oxygen <=> (1E)-4-Oxobut-1-ene-1,2,4-tricarboxylate (R09565, EC 1.13.11.8). Catalysed by protocatechuate 4,5-dioxygenase, alpha chain: ligA; protocatechuate 4,5-dioxygenase, beta chain: TQ38_025020, TQ38_028415.
- 3-O-Methylgallate <=> 4-Carboxy-2-hydroxy-6-methoxy-6-oxohexa-2,4-dienoate. 3-O-Methylgallate + Oxygen <=> 4-Carboxy-2-hydroxy-6-methoxy-6-oxohexa-2,4-dienoate (R09272, EC 1.13.11.8). Catalysed by protocatechuate 4,5-dioxygenase, alpha chain: ligA; protocatechuate 4,5-dioxygenase, beta chain: TQ38_025020, TQ38_028415.
- Epiandrosterone <=> 5alpha-Androstane-3,17-dione. Epiandrosterone + NAD+ <=> 5alpha-Androstane-3,17-dione + NADH + H+ (R09956, EC 1.1.1.51). Catalysed by 3(or 17)beta-hydroxysteroid dehydrogenase: TQ38_005795, TQ38_017245, TQ38_022035.
- Dehydroepiandrosterone <=> 5-Androstene-3,17-dione. Dehydroepiandrosterone + NAD+ <=> 5-Androstene-3,17-dione + NADH + H+ (R09957, EC 1.1.1.51). Catalysed by 3(or 17)beta-hydroxysteroid dehydrogenase: TQ38_005795, TQ38_017245, TQ38_022035.
- 5-Androstene-3,17-dione <=> Androstenedione (R09955, EC 5.3.3.1). Catalysed by steroid Delta-isomerase: TQ38_027200, TQ38_027400.
- Methanesulfonic acid <=> Sulfite. Methanesulfonic acid + Reduced FMN + Oxygen <=> FMN + Sulfite + H2O + Formaldehyde (R10206, EC 1.14.14.34, 1.14.14.5). Catalysed by FMN reductase: TQ38_028515; alkanesulfonate monooxygenase: TQ38_014270, TQ38_017910, TQ38_017965, TQ38_017985, TQ38_018010, TQ38_018040, TQ38_018070, TQ38_018075, TQ38_023220, TQ38_023285, TQ38_023365, TQ38_024535, TQ38_024555, TQ38_024590.
- Oxamate <=> Ammonia + Oxalate. Oxamate + H2O <=> Oxalate + Ammonia (R11617, EC 3.5.1.126). Catalysed by oxamate amidohydrolase: TQ38_012790.
- 2-Aminoethylphosphonate <=> Phosphonoacetaldehyde. 2-Aminoethylphosphonate + Oxygen + H2O <=> Phosphonoacetaldehyde + Ammonia + Hydrogen peroxide (R13389, EC 1.5.3.27). Catalysed by 2-(methylaminoethyl)phosphonate oxidase: TQ38_022755.
- 3,24-Dioxocholest-4-en-26-oyl-CoA <=> 3-Oxochol-4-en-24-oyl-CoA. 3,24-Dioxocholest-4-en-26-oyl-CoA + CoA <=> 3-Oxochol-4-en-24-oyl-CoA + Propanoyl-CoA (R13467, EC 2.3.1.16). Catalysed by acetyl-CoA acyltransferase: TQ38_027195, TQ38_012865, TQ38_024515, TQ38_027235.
- 3,22-Dioxochol-4-en-24-oyl-CoA <=> 3-Oxopregnene-20-carboxyl-CoA. 3,22-Dioxochol-4-en-24-oyl-CoA + CoA <=> 3-Oxopregnene-20-carboxyl-CoA + Acetyl-CoA (R13471, EC 2.3.1.16). Catalysed by acetyl-CoA acyltransferase: TQ38_027195, TQ38_012865, TQ38_024515, TQ38_027235.
- 3-[(3aS,4S,5R,7aS)-5-Hydroxy-7a-methyl-1-oxooctahydro-1H-inden-4-yl]-3-oxopropanoyl-CoA <=> (3aS,4S,5R,7aS)-5-Hydroxy-7a-methyl-1-oxooctahydro-1H-indene-4-carboxyl-CoA + Acetyl-CoA. 3-[(3aS,4S,5R,7aS)-5-Hydroxy-7a-methyl-1-oxooctahydro-1H-inden-4-yl]-3-oxopropanoyl-CoA + CoA <=> (3aS,4S,5R,7aS)-5-Hydroxy-7a-methyl-1-oxooctahydro-1H-indene-4-carboxyl-CoA + Acetyl-CoA (R13479, EC 2.3.1.16). Catalysed by acetyl-CoA acyltransferase: TQ38_027195, TQ38_012865, TQ38_024515, TQ38_027235.
- (3aS,4S,5R,7aS)-5-Hydroxy-7a-methyl-1-oxooctahydro-1H-indene-4-carboxyl-CoA <=> (7aS)-7a-Methyl-1,5-dioxo-2,3,5,6,7,7a-hexahydro-1H-indene-4-carboxyl-CoA (R13480). Catalysed by hydroxylacyl dehydrogenase: TQ38_027210; acyl-CoA dehydrogenase: TQ38_027255.
- (3R)-2-(2-carboxyethyl)-3-methyl-6-oxocyclohex-1-ene-1-carboxyl-CoA <=> 9-Carboxy-6-methyl-3,7-dioxononanoyl-CoA. (3R)-2-(2-carboxyethyl)-3-methyl-6-oxocyclohex-1-ene-1-carboxyl-CoA + H2O <=> 9-Carboxy-6-methyl-3,7-dioxononanoyl-CoA (R13482, EC 4.1.-.-). Catalysed by COCHEA-CoA hydrolase alpha subunit: TQ38_027270; COCHEA-CoA hydrolase beta subunit: TQ38_027265.
- 9-Carboxy-6-methyl-3,7-dioxononanoyl-CoA <=> 7-Carboxy-4-methyl-5-oxoheptanoyl-CoA. 9-Carboxy-6-methyl-3,7-dioxononanoyl-CoA + CoA <=> 7-Carboxy-4-methyl-5-oxoheptanoyl-CoA + Acetyl-CoA (R13483, EC 2.3.1.16). Catalysed by acetyl-CoA acyltransferase: TQ38_027195, TQ38_012865, TQ38_024515, TQ38_027235.
- Guanidine <=> Carboxyguanidine. ATP + Guanidine + HCO3- <=> ADP + Orthophosphate + Carboxyguanidine (R13626, EC 6.3.4.26). Catalysed by urea/guanidine carboxylase: uca (TQ38_016740).
- Carboxyguanidine <=> Urea-1-carboxylate. Carboxyguanidine + H2O <=> Urea-1-carboxylate + Ammonia (R13628, EC 3.5.1.140). Catalysed by carboxyguanidine deiminase: TQ38_016750; carboxyguanidine deiminase: TQ38_016745.

## Other genes on the map
- TQ38_024185: 5-dehydro-4-deoxy-D-glucuronate isomerase [K01815; EC 5.3.1.17]
- TQ38_012645: ferredoxin, 2Fe-2S [K04755]
- TQ38_013920: ferredoxin, 2Fe-2S [K04755]
- TQ38_027190: 5OH-HIP-CoA dehydrogenase [K28222; EC 1.3.99.-]
- TQ38_027220: 3-hydroxyl acyl-CoA dehydrogenase [K28225; EC 1.1.-.-]
- TQ38_027250: HIEC-CoA hydrolase [K28227; EC 4.1.-.-]
- TQ38_027245: acyl-CoA dehydrogenase [K28230; EC 1.3.99.-]
- TQ38_027240: acyl-CoA dehydrogenase [K28231; EC 1.3.99.-]
- TQ38_027260: enoyl-CoA hydratase [K28232; EC 4.2.1.-]
- TQ38_019115: L-rhamnose mutarotase [K29028; EC 5.1.3.29]

Name of this pathway: Microbial metabolism in diverse environments - Novosphingobium sp. P6W
KEGG pathway nov01120

## Modules complete in this genome
- Ectoine biosynthesis, aspartate => ectoine (M00033)
- Pentose phosphate pathway, non-oxidative phase, fructose-6P => ribose-5P (M00007)
- Entner-Doudoroff pathway, glucose-6P => glyceraldehyde-3P + pyruvate (M00008)
- Assimilatory sulfate reduction, sulfate => H2S (M00176)
- CAM (Crassulacean acid metabolism), dark (M00168)
- CAM (Crassulacean acid metabolism), light (M00169)
- Methylcitrate cycle (M00982)

## Related pathways
- Glycolysis / Gluconeogenesis; Citrate cycle (TCA cycle); Pentose phosphate pathway; Fructose and mannose metabolism; Ascorbate and aldarate metabolism; Purine metabolism; Glycine, serine and threonine metabolism; Lysine biosynthesis; Lysine degradation; Tyrosine metabolism; Phenylalanine metabolism; Chlorocyclohexane and chlorobenzene degradation; Benzoate degradation; Fluorobenzoate degradation; Phosphonate and phosphinate metabolism; Inositol phosphate metabolism; Pyruvate metabolism; Dioxin degradation; Xylene degradation; Toluene degradation; Polycyclic aromatic hydrocarbon degradation; Chloroalkane and chloroalkene degradation; Naphthalene degradation; Aminobenzoate degradation; Glyoxylate and dicarboxylate metabolism; Nitrotoluene degradation; Ethylbenzene degradation; Styrene degradation; Methane metabolism; Carbon fixation by Calvin cycle; Other carbon fixation pathways; Vitamin B6 metabolism; Nicotinate and nicotinamide metabolism; Atrazine degradation; Pinene, camphor and geraniol degradation; Nitrogen metabolism; Sulfur metabolism; Steroid degradation
